EMBL GEMs Clostridium hiranonis DSM 13275: Folate Metabolism
Organism: Clostridium hiranonis DSM 13275
8 reactions and 6 genes.
The model file names no subsystems; reactions are grouped by the subsystem or pathway that their identifiers have in BiGG, VMH, KEGG or MetaCyc, so a group may be only a fragment of its pathway.

1. Alkaline phosphatase  Dihydroneopterin, EC 3.1.3.1
   2-Amino-4-hydroxy-6-(erythro-1,2,3-trihydroxypropyl)dihydropteridine triphosphate + 3 H2O -> Dihydroneopterin + 2 H+ + 3 Phosphate  (cytosol)
   Genes: KGNDJEFE_RS02040 [WP_006439004_1]

2. Formate-tetrahydrofolate ligase, EC 6.3.4.3
   ATP + Formate + 5,6,7,8-Tetrahydrofolate -> 10-Formyltetrahydrofolate + ADP + Phosphate  (cytosol)
   Genes: KGNDJEFE_RS10295 [WP_006440674_1]

3. Methenyltetrahydrofolate cyclohydrolase, EC 3.5.4.9
   H2O + 5,10-Methenyltetrahydrofolate <-> 10-Formyltetrahydrofolate + H+  (cytosol)
   Genes: KGNDJEFE_RS10200 [WP_006440696_1] or KGNDJEFE_RS10195 [WP_006440697_1]

4. Glycolaldehyde dehydrogenase, EC 1.2.1.21
   Glycolaldehyde + H2O + NAD+ -> Glycolate + 2 H+ + NADH  (cytosol)
   Genes: KGNDJEFE_RS08440 [WP_006439138_1]

5. Glycine Cleavage System, EC 2.1.2.10
   Glycine + NAD+ + 5,6,7,8-Tetrahydrofolate -> CO2 + 5,10-Methylenetetrahydrofolate + NADH + Ammonium  (cytosol)

6. Methylenetetrahydrofolate dehydrogenase (NADP), EC 1.5.1.5
   5,10-Methylenetetrahydrofolate + NADP+ <-> 5,10-Methenyltetrahydrofolate + NADPH  (cytosol)
   Genes: KGNDJEFE_RS10195 [WP_006440697_1]

7. 2-amino-4-hydroxy-6-hydroxymethyldihydropteridine diphosphokinase
   ATP + 2 Amino 4 hydroxy 6 hydroxymethyl 7 8 dihydropteridine -> AMP + H+ + 2 Amino 4 hydroxy 6 hydroxymethyl 7 8 dihydropteridine diphosphate  (cytosol)

8. Dihydropteroate synthase, EC 2.5.1.15
   4-Aminobenzoate + 2 Amino 4 hydroxy 6 hydroxymethyl 7 8 dihydropteridine diphosphate -> Dihydropteroate + Diphosphate  (cytosol)
   Genes: folP [WP_006439145_1]

Genes: KGNDJEFE_RS02040, folP, KGNDJEFE_RS10295, KGNDJEFE_RS08440, KGNDJEFE_RS10200, KGNDJEFE_RS10195